Lactobacillus plantarum WCFS1 (ModelSEED/ProjectNotebooks): Pentose phosphate pathway
Organism: Lactiplantibacillus plantarum WCFS1
13 reactions and 21 genes.
The model file names no subsystems; reactions are grouped by the subsystem or pathway that their identifiers have in BiGG, VMH, KEGG or MetaCyc, so a group may be only a fragment of its pathway.

1. 2-Deoxy-D-ribose-5-phosphate acetaldehyde-lyase (rxn00784), EC 4.1.2.4
   deoxyribose-5-phosphate <-> Acetaldehyde + Glyceraldehyde3-phosphate  (cytosol)
   Genes: peg_414

2. Sedoheptulose-7-phosphate:D-glyceraldehyde-3-phosphate (rxn01200), EC 2.2.1.1
   Glyceraldehyde3-phosphate + Sedoheptulose7-phosphate <-> D-Xylulose5-phosphate + ribose-5-phosphate  (cytosol)
   Genes: peg_2569 or peg_2875 or peg_902

3. ATP:D-ribose-5-phosphate pyrophosphotransferase (rxn00770), EC 2.7.6.1
   ATP + ribose-5-phosphate <-> PRPP + AMP  (cytosol)
   Genes: peg_393 or peg_1802

4. ATP:D-ribose 5-phosphotransferase (rxn00772), EC 2.7.1.15
   ATP + D-Ribose <-> ADP + ribose-5-phosphate  (cytosol)
   Genes: peg_2986 or peg_417

5. D-Ribose-5-phosphate ketol-isomerase (rxn00777), EC 5.3.1.6
   ribose-5-phosphate <-> D-Ribulose5-phosphate  (cytosol)
   Genes: peg_296 or peg_506

6. D-Ribulose-5-phosphate 3-epimerase (rxn01116), EC 5.1.3.1
   D-Ribulose5-phosphate <-> D-Xylulose5-phosphate  (cytosol)
   Genes: peg_1347

7. D-Xylulose 5-phosphate D-glyceraldehyde-3-phosphate-lyase (rxn01187), EC 4.1.2.22, 4.1.2.9
   Phosphate + D-Xylulose5-phosphate + H+ -> Acetylphosphate + Glyceraldehyde3-phosphate + H2O  (cytosol)
   Genes: peg_2887 or peg_2194

8. Sedoheptulose-7-phosphate:D-glyceraldehyde-3-phosphate (rxn01333), EC 2.2.1.2
   Glyceraldehyde3-phosphate + Sedoheptulose7-phosphate <-> D-Erythrose4-phosphate + D-fructose-6-phosphate  (cytosol)
   Genes: peg_2153 or peg_2876 or peg_2947

9. ATP:D-Gluconate 6-phosphotransferase (rxn01275), EC 2.7.1.12
   ATP + GLCN <-> 6-Phospho-D-gluconate + ADP  (cytosol)
   Genes: peg_1044

10. 6-Phospho-D-glucono-1,5-lactone lactonohydrolase (rxn01476), EC 3.1.1.31
   6-phospho-D-glucono-1-5-lactone + H2O <-> 6-Phospho-D-gluconate + H+  (cytosol)
   Genes: peg_1843

11. 6-Phospho-D-gluconate:NADP+ 2-oxidoreductase (decarboxylating) (rxn01115), EC 1.1.1.351, 1.1.1.44
   6-Phospho-D-gluconate + NADP -> NADPH + D-Ribulose5-phosphate + CO2  (cytosol)
   Genes: peg_1278 or peg_1045

12. Deoxyribokinase (rxn01987), EC 2.7.1.15
   deoxyribose-5-phosphate + ADP <-> ATP + Thyminose  (cytosol)
   Genes: peg_2986 or peg_417

13. beta-D-Glucose-6-phosphate:NADP+ 1-oxoreductase (rxn01975), EC 1.1.1.49
   NADP + beta-D-Glucose 6-phosphate <-> 6-phospho-D-glucono-1-5-lactone + NADPH + H+  (cytosol)
   Genes: peg_2212